One subsystem of Generated by homology with MetaCyc database (JunGeng/Microbiota-D3), a genome-scale metabolic model of Alistipes shahii WAL 8301: 3 reactions and 4 genes.

1. alanine aminotransferase;alanine:2-oxoglutarate aminotransferase;alanine transaminase;glutamatemdashpyruvate aminotransferase;L-alanine:2-oxoglutarate aminotransferase, EC 2.6.1.2
   2-oxoglutarate + L-alanine <=> L-glutamate + pyruvate  (system)
   Genes: NQ492_RS14910 or NQ492_RS11575
   Rhea 19456; KEGG R00258

2. phosphoenolpyruvate carboxykinase (ATP), EC 4.1.1.49
   ATP + oxaloacetate => ADP + CO2 + phosphoenolpyruvate  (system)
   Genes: pckA
   Rhea 18618; KEGG R00341

3. malate dehydrogenase (oxaloacetate-decarboxylating) (NADP+), EC 1.1.1.40
   (S)-malate + NADP+ => CO2 + NADPH + pyruvate  (system)
   Genes: NQ492_RS02470
   Rhea 18254; KEGG R00216

Genes: NQ492_RS14910, NQ492_RS11575, pckA, NQ492_RS02470

Subsystem: C4 photosynthetic carbon assimilation cycle, PEPCK type